Biotin metabolism - Wolbachia endosymbiont of Cimex lectularius
KEGG pathway wcl00780
Organism: Wolbachia endosymbiont of Cimex lectularius (Prokaryotes > Bacteria > Alphaproteobacteria > Wolbachia)
The steps and any description are KEGG's general ones. This genome's genes are matched to them by orthology.
Class: Metabolism > Metabolism of cofactors and vitamins

Biotin (vitamin H or vitamin B7) is the essential cofactor of biotin-dependent carboxylases, such as pyruvate carboxylase and acetyl-CoA carboxylase. Mammals cannot synthesize biotin, while in bacteria, fungi, and plants it is synthesized from pimelate thioester through different pathways. In E. coli and many organisms, pimelate thioester is derived from malonyl-ACP. The pathway starts with the methylation to malonyl-ACP methyl ester, followed by the fatty acid chain elongation cycle to form pimeloyl-ACP methyl ester, which is then demethylated to form pimeloyl-ACP. Pimeloyl-ACP is converted to biotin through the final four steps in the biotin bicyclic ring assembly, which are conserved among biotin-producing organisms. In B. subtilis, biotin is derived from pimeloyl-ACP formed by oxidative cleavage of long-chain acyl-ACPs. Some bacteria synthesize biotin from pimeloyl-CoA derived from pimelate. Biotin is covalently attached to biotin-dependent carboxylase by biotin protein ligase, also known as holocarboxylase synthase in mammals, to form an active holocarboxylase. After degradation of the biotinylated carboxylase into biocytin, it is further degraded by biotinidase to release free biotin, which is recycled in holocarboxylase synthesis. Biotin is catabolized by beta-oxidation of the valeric acid side chain or oxidation of sulfur in the heterocyclic ring.

## Biotin biosynthesis, pimeloyl-ACP/CoA => biotin (module M00123, complete in this genome)
1. Pimeloyl-[acyl-carrier protein] => 8-Amino-7-oxononanoate. Pimeloyl-[acyl-carrier protein] + L-Alanine <=> 8-Amino-7-oxononanoate + Acyl-carrier protein + CO2 (R10124, EC 2.3.1.47). Catalysed by 8-amino-7-oxononanoate synthase: bioF (WCLE_008540).
2. New starting compound: Pimeloyl-CoA => 8-Amino-7-oxononanoate. Pimeloyl-CoA + L-Alanine <=> 8-Amino-7-oxononanoate + CoA + CO2 (R03210, EC 2.3.1.47). Catalysed by 8-amino-7-oxononanoate synthase: bioF.
3. 8-Amino-7-oxononanoate => 7,8-Diaminononanoate. S-Adenosyl-L-methionine + 8-Amino-7-oxononanoate <=> S-Adenosyl-4-methylthio-2-oxobutanoate + 7,8-Diaminononanoate (R03231, EC 2.6.1.62). Catalysed by adenosylmethionine---8-amino-7-oxononanoate aminotransferase: bioA (WCLE_008500).
4. 7,8-Diaminononanoate => Dethiobiotin. ATP + 7,8-Diaminononanoate + CO2 <=> ADP + Orthophosphate + Dethiobiotin (R03182, EC 6.3.3.3). Catalysed by dethiobiotin synthetase: bioD (WCLE_008510).
5. Dethiobiotin => Biotin. Dethiobiotin + Sulfur donor + 2 S-Adenosyl-L-methionine + 2 e- + 2 H+ <=> Biotin + 2 L-Methionine + 2 5'-Deoxyadenosine (R01078, EC 2.8.1.6). Catalysed by biotin synthase: bioB (WCLE_008550).

## Pimeloyl-ACP biosynthesis, BioC-BioH pathway, malonyl-ACP => pimeloyl-ACP (module M00572, partly present)
1. Malonyl-[acyl-carrier protein] => Malonyl-[acp] methyl ester. S-Adenosyl-L-methionine + Malonyl-[acyl-carrier protein] <=> S-Adenosyl-L-homocysteine + Malonyl-[acp] methyl ester (R09543, EC 2.1.1.197). Catalysed by malonyl-CoA O-methyltransferase: bioC (WCLE_008520).
2. Malonyl-[acp] methyl ester => 3-Ketoglutaryl-[acp] methyl ester. Malonyl-[acp] methyl ester + Malonyl-[acyl-carrier protein] <=> 3-Ketoglutaryl-[acp] methyl ester + CO2 + Acyl-carrier protein (R10115, EC 2.3.1.179). Catalysed by 3-oxoacyl-[acyl-carrier-protein] synthase II: fabF (WCLE_009890).
3. 3-Ketoglutaryl-[acp] methyl ester => 3-Hydroxyglutaryl-[acp] methyl ester. 3-Ketoglutaryl-[acp] methyl ester + NADPH + H+ <=> 3-Hydroxyglutaryl-[acp] methyl ester + NADP+ (R10116, EC 1.1.1.100). Catalysed by 3-oxoacyl-[acyl-carrier protein] reductase: fabG (WCLE_004670).
4. 3-Hydroxyglutaryl-[acp] methyl ester => Enoylglutaryl-[acp] methyl ester. 3-Hydroxyglutaryl-[acp] methyl ester <=> Enoylglutaryl-[acp] methyl ester + H2O (R10117, EC 4.2.1.59). Catalysed by 3-hydroxyacyl-[acyl-carrier-protein] dehydratase: fabZ (WCLE_010330).
5. Enoylglutaryl-[acp] methyl ester => Glutaryl-[acp] methyl ester. Enoylglutaryl-[acp] methyl ester + NADPH + H+ <=> Glutaryl-[acp] methyl ester + NADP+ (R10118, EC 1.3.1.10). Catalysed by enoyl-[acyl-carrier protein] reductase I: fabI (WCLE_008830).
6. Glutaryl-[acp] methyl ester => 3-Ketopimeloyl-[acp] methyl ester. Glutaryl-[acp] methyl ester + Malonyl-[acyl-carrier protein] <=> 3-Ketopimeloyl-[acp] methyl ester + CO2 + Acyl-carrier protein (R10119, EC 2.3.1.179). Catalysed by 3-oxoacyl-[acyl-carrier-protein] synthase II: fabF.
7. 3-Ketopimeloyl-[acp] methyl ester => 3-Hydroxypimeloyl-[acp] methyl ester. 3-Ketopimeloyl-[acp] methyl ester + NADPH + H+ <=> 3-Hydroxypimeloyl-[acp] methyl ester + NADP+ (R10120, EC 1.1.1.100). Catalysed by 3-oxoacyl-[acyl-carrier protein] reductase: fabG.
8. 3-Hydroxypimeloyl-[acp] methyl ester => Enoylpimeloyl-[acp] methyl ester. 3-Hydroxypimeloyl-[acp] methyl ester <=> Enoylpimeloyl-[acp] methyl ester + H2O (R10121, EC 4.2.1.59). Catalysed by 3-hydroxyacyl-[acyl-carrier-protein] dehydratase: fabZ.
9. Enoylpimeloyl-[acp] methyl ester => Pimeloyl-[acyl-carrier protein] methyl ester. Enoylpimeloyl-[acp] methyl ester + NADPH + H+ <=> Pimeloyl-[acyl-carrier protein] methyl ester + NADP+ (R10122, EC 1.3.1.10). Catalysed by enoyl-[acyl-carrier protein] reductase I: fabI.
10. Pimeloyl-[acyl-carrier protein] methyl ester => Pimeloyl-[acyl-carrier protein]. Reaction R09725. No gene is listed for this step.

## Further reactions
  8-Amino-7-(carboxyamino)nonanoate => Dethiobiotin. 8-Amino-7-(carboxyamino)nonanoate + ATP <=> Dethiobiotin + ADP + Orthophosphate (R12934, EC 6.3.3.3). Catalysed by dethiobiotin synthetase: bioD.
  Biotin => Biotinyl-5'-AMP. ATP + Biotin <=> Diphosphate + Biotinyl-5'-AMP (R01074, EC 6.3.4.15). Catalysed by BirA family transcriptional regulator, biotin operon repressor / biotin---[acetyl-CoA-carboxylase] ligase: birA (WCLE_001810).
  Biotinyl-5'-AMP => Holo-[carboxylase]. Biotinyl-5'-AMP + Apo-[carboxylase] <=> AMP + Holo-[carboxylase] (R05145, EC 6.3.4.15). Catalysed by BirA family transcriptional regulator, biotin operon repressor / biotin---[acetyl-CoA-carboxylase] ligase: birA.

## Modules complete in this genome
  Biotin biosynthesis, pimeloyl-ACP/CoA => biotin (M00123)
